# Cardiolipin Biosynthesis CL(18:1(9Z)/22:6(4Z,7Z,10Z,13Z,16Z,19Z)/14:0/18:1(9Z)) (SMP0216242, PW217935)

Organism: Homo sapiens
Category: Metabolite Pathway / Metabolic

## Summary
Cardiolipin (CL) is an important component of the inner mitochondrial membrane where it constitutes about 20% of the total lipid composition. It is essential for the optimal function of numerous enzymes that are involved in mitochondrial energy metabolism (Wikipedia). Cardiolipin biosynthesis occurs mainly in the mitochondria, but there also exists an alternative synthesis route for CDP-diacylglycerol that takes place in the endoplasmic reticulum. This second route may supplement this pathway. All membrane-localized enzymes are coloured dark green in the image. First, dihydroxyacetone phosphate (or glycerone phosphate) from glycolysis is used by the cytosolic enzyme glycerol-3-phosphate dehydrogenase [NAD(+)] to synthesize sn-glycerol 3-phosphate. Second, the mitochondrial outer membrane enzyme glycerol-3-phosphate acyltransferase esterifies an acyl-group to the sn-1 position of sn-glycerol 3-phosphate to form 1-acyl-sn-glycerol 3-phosphate (lysophosphatidic acid or LPA). Third, the enzyme 1-acyl-sn-glycerol-3-phosphate acyltransferase converts LPA into phosphatidic acid (PA or 1,2-diacyl-sn-glycerol 3-phosphate) by esterifying an acyl-group to the sn-2 position of the glycerol backbone. PA is then transferred to the inner mitochondrial membrane to continue cardiolipin synthesis. Fourth, magnesium-dependent phosphatidate cytidylyltransferase catalyzes the conversion of PA into CDP-diacylglycerol. Fifth, CDP-diacylglycerol--glycerol-3-phosphate 3-phosphatidyltransferase synthesizes phosphatidylglycerophosphate (PGP). Sixth, phosphatidylglycerophosphatase and protein-tyrosine phosphatase dephosphorylates PGP to form phosphatidylglycerol (PG). Last, cardiolipin synthase catalyzes the synthesis of cardiolipin by transferring a phosphatidyl group from a second CDP-diacylglycerol to PG. It requires a divalent metal cation cofactor.

## Proteins
Glycerol-3-phosphate dehydrogenase [NAD(+)], cytoplasmic (GPD1, P21695); 1-Acyl-sn-glycerol-3-phosphate acyltransferase epsilon (AGPAT5, Q9NUQ2); Phosphatidate cytidylyltransferase 2 (CDS2, O95674); CDP-diacylglycerol--glycerol-3-phosphate 3-phosphatidyltransferase, mitochondrial (PGS1, Q32NB8); Phosphatidylglycerophosphatase and protein-tyrosine phosphatase 1 (PTPMT1, Q8WUK0); Cardiolipin synthase (CRLS1, Q9UJA2); Glycerol-3-phosphate acyltransferase

## Genes in the diagram
GPAM

## Metabolites
CDP-DG(14:0/18:1(9Z)); CDP-DG(18:1(9Z)/22:6(4Z,7Z,10Z,13Z,16Z,19Z)); Coenzyme A; Cytidine monophosphate; Cytidine triphosphate; Dihydroxyacetone phosphate; Docosahexaenoyl-CoA; Glycerol 3-phosphate; Hydrogen Ion; LysoPA(18:1(9Z)/0:0); NAD; NADH; Oleoyl-CoA; PA(18:1(9Z)/22:6(4Z,7Z,10Z,13Z,16Z,19Z)); PG(16:0/16:0); PGP(18:1(9Z)/22:6(4Z,7Z,10Z,13Z,16Z,19Z)); Phosphate; Pyrophosphate; Water

## Reactions among these elements
1. Dihydroxyacetone phosphate + NADH => Glycerol 3-phosphate + NAD; catalyst: Glycerol-3-phosphate dehydrogenase [NAD(+)], cytoplasmic (GPD1)
2. Oleoyl-CoA + Glycerol 3-phosphate => Coenzyme A + LysoPA(18:1(9Z)/0:0); catalyst: Glycerol-3-phosphate acyltransferase (GPAM), glycerol-3-phosphate acyltransferase
3. LysoPA(18:1(9Z)/0:0) + Docosahexaenoyl-CoA => PA(18:1(9Z)/22:6(4Z,7Z,10Z,13Z,16Z,19Z)) + Coenzyme A; catalyst: 1-Acyl-sn-glycerol-3-phosphate acyltransferase epsilon (AGPAT5)
4. Cytidine triphosphate + PA(18:1(9Z)/22:6(4Z,7Z,10Z,13Z,16Z,19Z)) => Pyrophosphate + CDP-DG(18:1(9Z)/22:6(4Z,7Z,10Z,13Z,16Z,19Z)); catalyst: Phosphatidate cytidylyltransferase 2 (CDS2)
5. CDP-DG(18:1(9Z)/22:6(4Z,7Z,10Z,13Z,16Z,19Z)) + Glycerol 3-phosphate => PGP(18:1(9Z)/22:6(4Z,7Z,10Z,13Z,16Z,19Z)) + Cytidine monophosphate; catalyst: CDP-diacylglycerol--glycerol-3-phosphate 3-phosphatidyltransferase, mitochondrial (PGS1)

## References
PMID 16678169, PMID 21173190, PMID 22409430, PMID 16460752, PMID 24549054, PMID 7772607, PMID 14702039, PMID 17974005